D-Alanine metabolism in Bacillus cereus NC7401
Subsystem of Path2Models BMID000000140263, a genome-scale metabolic model of Bacillus cereus NC7401. It holds 4 reactions and 15 genes.
The model assigns no subsystems; reactions are grouped by the KEGG pathway of their KEGG reaction, so a group may be only a fragment of its pathway. Arrows are two-way because the pipeline did not curate directions.

- H(+) + D-alanyl-D-alanine + ADP + phosphate ⇌ 2 D-alanine zwitterion + ATP in the intracellular. D-alanine:D-alanine ligase (ADP-forming) (EC 6.3.2.4), encoded by BCN_0237 or BCN_2480 or MetaCyc_GJ71_274_MONOMER or MetaCyc_GJ71_2587_MONOMER.
- pyruvate + D-glutamate ⇌ D-alanine zwitterion + 2-oxoglutarate in the intracellular. D-Alanine:2-oxoglutarate aminotransferase (EC 2.6.1.21), encoded by BCN_2184 or BCN_5156 or MetaCyc_GJ71_2292_MONOMER or MetaCyc_GJ71_5291_MONOMER.
- D-alanine zwitterion ⇌ L-alanine zwitterion in the intracellular. alanine racemase (EC 5.1.1.1), encoded by BCN_0244 or BCN_1993 or MetaCyc_GJ71_281_MONOMER or MetaCyc_GJ71_2101_MONOMER.
- H(+) + diphosphate(3-) + AMP + O-D-alanyl-poly(ribitol phosphate) ⇌ D-alanine zwitterion + poly(ribitol phosphate) + ATP in the intracellular. D-Alanine:poly(ribitol phosphate) ligase (AMP-forming) (EC 6.1.1.13), encoded by BCN_1345 or BCN_1347 or MetaCyc_GJ71_1455_MONOMER.